# Glycerophospholipid metabolism - Microbacterium sp. PAMC 28756
KEGG pathway mip00564
Organism: Microbacterium sp. PAMC 28756 (Prokaryotes > Bacteria > Actinomycetota > Microbacterium)
The steps and any description are KEGG's general ones. This genome's genes are matched to them by orthology.
Class: Metabolism > Lipid metabolism

## Reactions
- Phosphatidate => CDP-diacylglycerol. CTP + Phosphatidate <=> Diphosphate + CDP-diacylglycerol (R01799, EC 2.7.7.41). Catalysed by phosphatidate cytidylyltransferase: AXH82_14285.
- 1,2-Diacyl-sn-glycerol => Phosphatidate. ATP + 1,2-Diacyl-sn-glycerol <=> ADP + Phosphatidate (R02240, EC 2.7.1.107). Catalysed by diacylglycerol kinase (ATP): AXH82_15340, AXH82_15535, AXH82_09485.
- Phosphatidylcholine => Choline phosphate + 1,2-Diacyl-sn-glycerol. Phosphatidylcholine + H2O <=> 1,2-Diacyl-sn-glycerol + Choline phosphate (R01312, EC 3.1.4.3). Catalysed by phospholipase C: AXH82_06425.
- sn-Glycero-3-phosphocholine => sn-Glycerol 3-phosphate + Choline. sn-Glycero-3-phosphocholine + H2O <=> Choline + sn-Glycerol 3-phosphate (R01030, EC 3.1.4.46). Catalysed by glycerophosphoryl diester phosphodiesterase: AXH82_10885, AXH82_14720.
- sn-Glycerol 3-phosphate <=> Glycerone phosphate. sn-Glycerol 3-phosphate + NAD+ <=> Glycerone phosphate + NADH + H+ (R00842, EC 1.1.1.94). Catalysed by glycerol-3-phosphate dehydrogenase (NAD(P)+): AXH82_14030.
- 1-Acyl-sn-glycerol 3-phosphate => Phosphatidate. Phosphatidate + CoA <=> 1-Acyl-sn-glycerol 3-phosphate + Acyl-CoA (R02241, EC 2.3.1.51). Catalysed by 1-acyl-sn-glycerol-3-phosphate acyltransferase: AXH82_13240, AXH82_16875.
- sn-Glycerol 3-phosphate <=> Glycerone phosphate. sn-Glycerol 3-phosphate + NADP+ <=> Glycerone phosphate + NADPH + H+ (R00844, EC 1.1.1.94). Catalysed by glycerol-3-phosphate dehydrogenase (NAD(P)+): AXH82_14030.
- sn-Glycerol 3-phosphate <=> Glycerone phosphate. sn-Glycerol 3-phosphate + FAD <=> Glycerone phosphate + FADH2 (R00848, EC 1.1.5.3). Catalysed by glycerol-3-phosphate dehydrogenase: AXH82_15355, AXH82_14165.
- sn-Glycerol 3-phosphate => CDP-glycerol. CTP + sn-Glycerol 3-phosphate <=> Diphosphate + CDP-glycerol (R00856, EC 2.7.7.39). Catalysed by glycerol-3-phosphate cytidylyltransferase: AXH82_09215.
- Phosphatidylethanolamine => Ethanolamine phosphate + 1,2-Diacyl-sn-glycerol. Phosphatidylethanolamine + H2O <=> 1,2-Diacyl-sn-glycerol + Ethanolamine phosphate (R02052, EC 3.1.4.3). Catalysed by phospholipase C: AXH82_06425.
- sn-Glycero-3-phosphoethanolamine => Ethanolamine + sn-Glycerol 3-phosphate. sn-Glycero-3-phosphoethanolamine + H2O <=> Ethanolamine + sn-Glycerol 3-phosphate (R01470, EC 3.1.4.46). Catalysed by glycerophosphoryl diester phosphodiesterase: AXH82_10885, AXH82_14720.
- CDP-diacylglycerol => Phosphatidylglycerophosphate. CDP-diacylglycerol + sn-Glycerol 3-phosphate <=> CMP + Phosphatidylglycerophosphate (R01801, EC 2.7.8.5). Catalysed by CDP-diacylglycerol---glycerol-3-phosphate 3-phosphatidyltransferase: AXH82_13575.
- Phosphatidylglycerol => 1,2-Diacyl-sn-glycerol + 1,2-Diacyl-sn-glycerol. Phosphatidylglycerol + H2O <=> 1,2-Diacyl-sn-glycerol + sn-Glycerol 3-phosphate (R02027, EC 3.1.4.3). Catalysed by phospholipase C: AXH82_06425.
- Phosphatidylglycerol => Cardiolipin. 2 Phosphatidylglycerol <=> Cardiolipin + Glycerol (R07390, EC 2.7.8.-). Catalysed by cardiolipin synthase A/B: AXH82_09475.
